# Vancomycin resistance - Candidatus Bathyarchaeota archaeon BA1
KEGG pathway barc01502
Organism: Candidatus Bathyarchaeota archaeon BA1 (Prokaryotes > Archaea > Bathyarchaeota > unclassified Bathyarchaeota)
Genes are placed on KEGG's reference pathway by orthology. The organism may not use every step.
Only part of this genome's gene assignments is listed here.
Class: Human Diseases > Drug resistance: antimicrobial

[Genes]
  AOA65_0895: undecaprenyldiphospho-muramoylpentapeptide beta-N-acetylglucosaminyltransferase [K02563; EC 2.4.1.227]
